One subsystem of ModelinRefCondition_g3p (SystemsBioinformatics/cbmpy), a genome-scale metabolic model of an organism or community that the file does not name: 22 reactions.
The model file names no subsystems; reactions are grouped by the subsystem or pathway that their identifiers have in BiGG, VMH, KEGG or MetaCyc, so a group may be only a fragment of its pathway.

reaction | equation | compartment | EC | gene rule | PMID
Glucokinase | ATP + D-Glucose -> ADP + H+ + D-Glucose 6-phosphate | cytosol | - | - | -
enolase | D-Glycerate 2-phosphate <-> H2O + Phosphoenolpyruvate | cytosol | 4.2.1.11 | - | -
pyruvate kinase | ADP + H+ + Phosphoenolpyruvate -> ATP + Pyruvate | cytosol | 2.7.1.40 | - | -
pyruvate dehydrogenase | NAD+ + CoA + Pyruvate -> NADH + CO2 + Acetyl-CoA | cytosol | 1.2.1, 1.2.1.51, 1.2.4.1 | - | -
phosphoenolpyruvate synthase | ATP + H2O + Pyruvate -> 2 H+ + Phosphate + AMP + Phosphoenolpyruvate | cytosol | 2.7.9.2 | - | -
Pyruvate-ferredoxin oxidoreductase | CoA + Pyruvate + 2 Oxidized ferredoxin -> H+ + CO2 + Acetyl-CoA + 2 Reduced ferredoxin | cytosol | 1.2.7.1, 1.2.7.11 | - | -
phosphoglycerate mutase | D-Glycerate 2-phosphate <-> 3-Phospho-D-glycerate | cytosol | 5.4.2.1, 5.4.2.11, 5.4.2.12 | - | -
phosphoglycerate kinase | ATP + 3-Phospho-D-glycerate <-> ADP + 3-Phospho-D-glyceroyl phosphate | cytosol | 2.7.2.3 | - | -
glyceraldehyde-3-phosphate dehydrogenase (NAD(P)+) (phosphorylating) | H+ + NADPH + 3-Phospho-D-glyceroyl phosphate -> NADP+ + Phosphate + Glyceraldehyde 3-phosphate | cytosol | 1.2.1.13, 1.2.1.59 | - | -
triose-phosphate isomerase | Dihydroxyacetone phosphate <-> Glyceraldehyde 3-phosphate | cytosol | 5.3.1.1 | - | -
fructose-bisphosphate aldolase | D-Fructose 1,6-bisphosphate <-> Glyceraldehyde 3-phosphate + Dihydroxyacetone phosphate | cytosol | 4.1.2.13 | - | -
Diphosphoglyceromutase | 3-Phospho-D-glyceroyl phosphate <-> H+ + 2,3-Disphospho-D-glycerate | cytosol | 5.4.2.4 | - | -
hexokinase (D-glucose_ATP) | ATP + D-Glucose -> ADP + D-Glucose 6-phosphate + H+ | cytosol | 2.7.1.1, 2.7.1.2 | - | -
Glucose-6-phosphate isomerase | D-Glucose 6-phosphate <-> D-Fructose 6-phosphate | cytosol | 5.3.1.9 | - | -
Phosphofructokinase | ATP + D-Fructose 6-phosphate -> ADP + H+ + D-Fructose 1,6-bisphosphate | cytosol | 2.7.1.11 | - | -
fructose-bisphosphatase | H2O + D-Fructose 1,6-bisphosphate -> Phosphate + D-Fructose 6-phosphate | cytosol | 3.1.3.11 | - | -
alcohol dehydrogenase (ethanol, NADP) | NADP+ + Ethanol <-> H+ + NADPH + Acetaldehyde | cytosol | 1.1.1.1, 1.1.1.184, 1.1.1.2 | - | -
glycogen phosphorylase | Phosphate + Glycogen -> D-Glucose 1-phosphate | cytosol | - | - | -
glucose-1-phosphate adenylyltransferase | ATP + H+ + D-Glucose 1-phosphate -> Diphosphate + ADPglucose | cytosol | 2.7.7.27 | - | -
glycogen synthase (ADPGlc) | ADPglucose -> ADP + H+ + Glycogen | cytosol | 2.4.1.21 | - | -
1,4-alpha-glucan branching enzyme (glycogen -> bglycogen) | Glycogen -> branching glycogen | cytosol | 2.4.1.18 | - | -
glycogen phosphorylase | Phosphate + branching glycogen -> D-Glucose 1-phosphate | cytosol | 2.4.1.1 | - | -

Subsystem: Glycolysis / Gluconeogenesis